Oscillatoria-nigro-viridis (paromita98/RECONSTRUCTION-OF-GENOME-SCALE-METABOLIC-MODEL): guanosine deoxyribonucleotides de novo biosynthesis II
Organism: an organism or community that the file does not name
12 reactions.

reaction | equation | compartment | EC | gene rule | PMID
ATP:2'-deoxy-5-hydroxymethylcytidine-5'-diphosphate phosphotransferase | ATP + 2'-Deoxy-5-hydroxymethylcytidine-5'-diphosphate <-> ADP + 2'-Deoxy-5-hydroxymethylcytidine-5'-triphosphate | cytosol | 2.7.4.6 | - | -
ATP:UDP phosphotransferase | ATP + UDP <-> ADP + UTP | cytosol | 2.7.4.6 | - | -
ATP:GDP phosphotransferase | ATP + GDP <-> ADP + GTP | cytosol | 2.7.4.6 | - | -
ATP:nucleoside-diphosphate phosphotransferase | ATP + NDP <-> ADP + NTP | cytosol | 2.7.4.6 | - | -
ATP:CDP phosphotransferase | ATP + CDP <-> ADP + CTP | cytosol | 2.7.4.6 | - | -
ATP:IDP phosphotransferase | ATP + IDP <-> ADP + ITP | cytosol | 2.7.4.6 | - | -
ATP:dADP phosphotransferase | ATP + dADP <-> ADP + dATP | cytosol | 2.7.4.6 | - | -
ATP:dGDP phosphotransferase | ATP + dGDP <-> ADP + dGTP | cytosol | 2.7.4.6 | - | -
ATP:dTDP phosphotransferase | ATP + dTDP <-> ADP + TTP | cytosol | 2.7.4.6 | - | -
ATP:dCDP phosphotransferase | ATP + dCDP <-> ADP + dCTP | cytosol | 2.7.4.6 | - | -
ATP:dUDP phosphotransferase | ATP + dUDP <-> ADP + dUTP | cytosol | 2.7.4.6 | - | -
ATP:dIDP phosphotransferase | ATP + dIDP <-> ADP + dITP | cytosol | 2.7.4.6 | - | -